# Histidine metabolism - Mesorhizobium sp. WSM4904
KEGG pathway mews00340
Organism: Mesorhizobium sp. WSM4904 (Prokaryotes > Bacteria > Alphaproteobacteria > Mesorhizobium)
Genes are placed on KEGG's reference pathway by orthology. The organism may not use every step.
Only part of this genome's gene assignments is listed here.
Class: Metabolism > Amino acid metabolism

[Histidine biosynthesis, PRPP => histidine (module M00026, complete in this genome)]
Step 1: 5-Phospho-alpha-D-ribose 1-diphosphate <=> 1-(5-Phospho-D-ribosyl)-ATP. 1-(5-Phospho-D-ribosyl)-ATP + Diphosphate <=> ATP + 5-Phospho-alpha-D-ribose 1-diphosphate (R01071, EC 2.4.2.17). Catalysed by ATP phosphoribosyltransferase: hisG (QAZ47_30335).
Step 2: 1-(5-Phospho-D-ribosyl)-ATP => Phosphoribosyl-AMP. Reaction R04035.
Step 3: Phosphoribosyl-AMP => 5-(5-Phospho-D-ribosylaminoformimino)-1-(5-phosphoribosyl)-imidazole-4-carboxamide. Phosphoribosyl-AMP + H2O <=> 5-(5-Phospho-D-ribosylaminoformimino)-1-(5-phosphoribosyl)-imidazole-4-carboxamide (R04037, EC 3.5.4.19). Catalysed by phosphoribosyl-AMP cyclohydrolase: hisI (QAZ47_18485).
Step 4: 5-(5-Phospho-D-ribosylaminoformimino)-1-(5-phosphoribosyl)-imidazole-4-carboxamide <=> N-(5'-Phospho-D-1'-ribulosylformimino)-5-amino-1-(5''-phospho-D-ribosyl)-4-imidazolecarboxamide (R04640, EC 5.3.1.16). Catalysed by phosphoribosylformimino-5-aminoimidazole carboxamide ribotide isomerase: hisA (QAZ47_02705).
Step 5: N-(5'-Phospho-D-1'-ribulosylformimino)-5-amino-1-(5''-phospho-D-ribosyl)-4-imidazolecarboxamide => D-erythro-1-(Imidazol-4-yl)glycerol 3-phosphate. N-(5'-Phospho-D-1'-ribulosylformimino)-5-amino-1-(5''-phospho-D-ribosyl)-4-imidazolecarboxamide + L-Glutamine <=> D-erythro-1-(Imidazol-4-yl)glycerol 3-phosphate + 1-(5'-Phosphoribosyl)-5-amino-4-imidazolecarboxamide + L-Glutamate (R04558, EC 4.3.2.10). Catalysed by imidazole glycerol-phosphate synthase subunit HisF: hisF (QAZ47_02715); imidazole glycerol-phosphate synthase subunit HisH: hisH (QAZ47_02695).
Step 6: D-erythro-1-(Imidazol-4-yl)glycerol 3-phosphate => 3-(Imidazol-4-yl)-2-oxopropyl phosphate. D-erythro-1-(Imidazol-4-yl)glycerol 3-phosphate <=> 3-(Imidazol-4-yl)-2-oxopropyl phosphate + H2O (R03457, EC 4.2.1.19). Catalysed by imidazoleglycerol-phosphate dehydratase: hisB (QAZ47_02685).
Step 7: 3-(Imidazol-4-yl)-2-oxopropyl phosphate <=> L-Histidinol phosphate. Reaction R03243.
Step 8: L-Histidinol phosphate => L-Histidinol. L-Histidinol phosphate + H2O <=> L-Histidinol + Orthophosphate (R03013, EC 3.1.3.15). Catalysed by histidinol-phosphatase: hisN (QAZ47_11600).
Step 9: L-Histidinol => L-Histidinal. L-Histidinol + NAD+ <=> L-Histidinal + NADH + H+ (R03012, EC 1.1.1.23). Catalysed by histidinol dehydrogenase: hisD (QAZ47_31035).
Step 10: L-Histidinal => L-Histidine. L-Histidinal + H2O + NAD+ <=> L-Histidine + NADH + H+ (R01163, EC 1.1.1.23). Catalysed by histidinol dehydrogenase: hisD.

[Histidine degradation, histidine => N-formiminoglutamate => glutamate (module M00045, complete in this genome)]
Step 1: L-Histidine => Urocanate. L-Histidine <=> Urocanate + Ammonia (R01168, EC 4.3.1.3). Catalysed by histidine ammonia-lyase: hutH (QAZ47_15900), hutH (QAZ47_22690).
Step 2: Urocanate => 4-Imidazolone-5-propanoate. Reaction R02914.
Step 3: 4-Imidazolone-5-propanoate => N-Formimino-L-glutamate. 4-Imidazolone-5-propanoate + H2O <=> N-Formimino-L-glutamate (R02288, EC 3.5.2.7). Catalysed by imidazolonepropionase: hutI (QAZ47_22695).
Step 4: N-Formimino-L-glutamate => N-Formyl-L-glutamate. Reaction R02286.
Step 5: N-Formyl-L-glutamate => L-Glutamate. N-Formyl-L-glutamate + H2O <=> Formate + L-Glutamate (R00525, EC 3.5.1.68). Catalysed by N-formylglutamate deformylase: hutG (QAZ47_22685).

[Further reactions]
- Imidazole-4-acetaldehyde => Imidazole-4-acetate. Imidazole-4-acetaldehyde + NAD+ + H2O <=> Imidazole-4-acetate + NADH + H+ (R04065, EC 1.2.1.3). Catalysed by aldehyde dehydrogenase (NAD+): QAZ47_02105.

[Modules complete in this genome]
- Histidine biosynthesis, PRPP => histidine (M00026)
- Histidine degradation, histidine => N-formiminoglutamate => glutamate (M00045)
